Model Exported from COBRA Toolbox (duartetorreserick/Genome-scale_metabolic_reconstruction): 3-phosphoinositide degradation
Organism: an organism or community that the file does not name
3 reactions and 18 genes.
The model file names no subsystems; reactions are grouped by the subsystem or pathway that their identifiers have in BiGG, VMH, KEGG or MetaCyc, so a group may be only a fragment of its pathway.

- H2O + 1-phosphatidyl-1D-myo-inositol 3,4,5-trisphosphate => phosphate + a 1-phosphatidyl-1D-myo-inositol 3,4-bisphosphate in the cytosol. 1-phosphatidyl-1D-myo-inositol-3,4,5-trisphosphate 5-phosphohydrolase (EC 3.1.3.86), encoded by G_PHVUL.003G001800 [PHVUL.003G001800] or G_PHVUL.011G188600 [PHVUL.011G188600] or G_PHVUL.004G023200 [PHVUL.004G023200] or G_PHVUL.004G089300 [PHVUL.004G089300] or G_PHVUL.004G146600 [PHVUL.004G146600] or G_PHVUL.007G060200 [PHVUL.007G060200] or G_PHVUL.007G173700 [PHVUL.007G173700] or G_PHVUL.007G158800 [PHVUL.007G158800] or G_PHVUL.007G117700 [PHVUL.007G117700] or G_PHVUL.007G084100 [PHVUL.007G084100] or G_PHVUL.001G170500 [PHVUL.001G170500] or G_PHVUL.001G017200 [PHVUL.001G017200] or G_PHVUL.001G153800 [PHVUL.001G153800] or G_PHVUL.002G181200 [PHVUL.002G181200] or G_PHVUL.002G109300 [PHVUL.002G109300] or G_PHVUL.002G042800 [PHVUL.002G042800] or G_PHVUL.002G253800 [PHVUL.002G253800].
- H2O + a 1-phosphatidyl-1D-myo-inositol 4,5-bisphosphate => phosphate + a 1-phosphatidyl-1D-myo-inositol 4-phosphate in the cytosol. IP3 phosphatase (EC 3.1.3.36), encoded by G_PHVUL.003G001800 [PHVUL.003G001800] or G_PHVUL.011G188600 [PHVUL.011G188600] or G_PHVUL.004G023200 [PHVUL.004G023200] or G_PHVUL.004G089300 [PHVUL.004G089300] or G_PHVUL.004G146600 [PHVUL.004G146600] or G_PHVUL.007G060200 [PHVUL.007G060200] or G_PHVUL.007G173700 [PHVUL.007G173700] or G_PHVUL.007G158800 [PHVUL.007G158800] or G_PHVUL.007G117700 [PHVUL.007G117700] or G_PHVUL.007G084100 [PHVUL.007G084100] or G_PHVUL.001G170500 [PHVUL.001G170500] or G_PHVUL.001G017200 [PHVUL.001G017200] or G_PHVUL.001G153800 [PHVUL.001G153800] or G_PHVUL.002G181200 [PHVUL.002G181200] or G_PHVUL.002G109300 [PHVUL.002G109300] or G_PHVUL.002G042800 [PHVUL.002G042800] or G_PHVUL.002G253800 [PHVUL.002G253800].
- H2O + a 1-phosphatidyl-1D-myo-inositol 3-phosphate => phosphate + a 1-phosphatidyl-1D-myo-inositol in the cytosol. 1-phosphatidyl-1D-myo-inositol-3-phosphate 3-phosphohydrolase (EC 3.1.3.64), encoded by G_PHVUL.007G105800 [PHVUL.007G105800].